EMBL GEMs Eubacterium limosum ATCC 8486: Lysine biosynthesis
Organism: Eubacterium limosum ATCC 8486
3 reactions and 2 genes.
The model file names no subsystems; reactions are grouped by the subsystem or pathway that their identifiers have in BiGG, VMH, KEGG or MetaCyc, so a group may be only a fragment of its pathway.

reaction | equation | compartment | EC | gene rule | PMID
L-2,3,4,5-tetrahydrodipicolinate N2-acetyltransferase | Acetyl-CoA + H2O + 2,3,4,5-Tetrahydrodipicolinate → CoA + N-Acetyl-L-2-amino-6-oxopimelate | cytosol | 2.3.1.89 | WP_081571365.1 | -
E N-acetyl-L,L-diaminopimelate aminotransferase | L-Glutamate + N-Acetyl-L-2-amino-6-oxopimelate ⇌ 2-Oxoglutarate + N6-Acetyl-LL-2,6-diaminoheptanedioate | cytosol | 2.6.1.- | B2M23_RS17655 [WP_038351653_1] | -
N-acetyl-L,L-diaminopimelate deacetylase | H2O + N6-Acetyl-LL-2,6-diaminoheptanedioate ⇌ LL-2,6-Diaminoheptanedioate + Acetate | cytosol | 3.5.1.47 | - | -